One subsystem of TBE6-bin-05 (celawson87/reverseEcology), a genome-scale metabolic model of an organism or community that the file does not name: 7 reactions and 5 genes.
The model file names no subsystems; reactions are grouped by the subsystem or pathway that their identifiers have in BiGG, VMH, KEGG or MetaCyc, so a group may be only a fragment of its pathway.

1. UDP N acetylmuramoyl L alanyl D glutamate L lysine gamma ligase ADP forming, EC 6.3.2.7
   ATP + L-Lysine + UDP-N-acetylmuramoyl-L-alanyl-D-glutamate <=> ADP + Phosphate + H+ + UDP-N-acetylmuramoyl-L-alanyl-D-glutamyl-L-lysine  (cytosol)
   Genes: TBE6-bin-05_CDS_2644

2. Undecaprenyl-diphosphate phosphohydrolase, EC 3.6.1.27
   H2O + Bactoprenyl diphosphate => Phosphate + 2 H+ + Undecaprenylphosphate  (cytosol)
   Genes: TBE6-bin-05_CDS_2799

3. UDPMurAcoyl L Ala D gamma Glu L Lys D Ala D Ala undecaprenyl phosphate phospho N acetylmuramoyl pentapeptide transferase, EC 2.7.8.13
   Undecaprenylphosphate + UDPMurAc(oyl-L-Ala-D-gamma-Glu-L-Lys-D-Ala-D-Ala) <=> UMP + MurAc(oyl-L-Ala-D-gamma-Glu-L-Lys-D-Ala-D-Ala)-diphospho- undecaprenol  (cytosol)
   Genes: TBE6-bin-05_CDS_2276

4. UDP N acetylmuramoyl L alanyl gamma D glutamyl meso 2 6 diaminopimeloyl D alanyl D alanine undecaprenyl phosphate phospho N acetylmuramoyl pentapeptide transferase, EC 2.7.8.13
   Undecaprenylphosphate + UDP-N-acetylmuramoyl-L-alanyl-D-glutamyl-6-carboxy-L-lysyl-D-alanyl- D-alanine <=> UMP + Undecaprenyl-diphospho-N-acetylmuramoyl-L-alanyl-D-glutamyl-meso-2-6-diaminopimeloyl-D-alanyl-D-alanine  (cytosol)
   Genes: TBE6-bin-05_CDS_2276

5. UDP N acetyl D glucosamine undecaprenyl diphospho N acetylmuramoyl L alanyl gamma D glutamyl meso 2 6 diaminopimeloyl D alanyl D alanine 4 beta N acetylglucosaminlytransferase, EC 2.4.1.227
   UDP-N-acetylglucosamine + Undecaprenyl-diphospho-N-acetylmuramoyl-L-alanyl-D-glutamyl-meso-2-6-diaminopimeloyl-D-alanyl-D-alanine <=> UDP + Undecaprenyl-diphospho-N-acetylmuramoyl--N-acetylglucosamine-L-ala-D-glu-meso-2-6-diaminopimeloyl-D-ala-D-ala  (cytosol)
   Genes: TBE6-bin-05_CDS_2279

6. UDP N acetyl D glucosamine N acetyl alpha D muramyloyl L Ala gamma D Glu L Lys D Ala D Ala diphosphoundecaprenol 4 beta N acetylglucosaminlytransferase, EC 2.4.1.227
   UDP-N-acetylglucosamine + MurAc(oyl-L-Ala-D-gamma-Glu-L-Lys-D-Ala-D-Ala)-diphospho- undecaprenol <=> UDP + Undecaprenyl-diphospho-N-acetylmuramoyl-(N-acetylglucosamine)-L-alanyl-gamma-D-glutamyl-L-lysyl-D-alanyl-D-alanine  (cytosol)
   Genes: TBE6-bin-05_CDS_2279

7. Undecaprenyl diphospho N acetylmuramoyl N acetylglucosamine L alanyl gamma D glutamyl L lysyl D alanyl D alanine ammonia ligase ADP forming, EC 6.3.5.-
   ATP + NH3 + Undecaprenyl-diphospho-N-acetylmuramoyl-(N-acetylglucosamine)-L-alanyl-gamma-D-glutamyl-L-lysyl-D-alanyl-D-alanine => ADP + Phosphate + H+ + Undecaprenyl-diphospho-N-acetylmuramoyl-(N-acetylglucosamine)-L-alanyl-D-isoglutaminyl-L-lysyl-D-alanyl-D-alanine  (cytosol)
   Genes: TBE6-bin-05_CDS_2907

Genes: TBE6-bin-05_CDS_2279, TBE6-bin-05_CDS_2276, TBE6-bin-05_CDS_2644, TBE6-bin-05_CDS_2907, TBE6-bin-05_CDS_2799

Subsystem: Peptidoglycan biosynthesis